Cardiolipin Biosynthesis CL(18:2(9Z,12Z)/16:1(9Z)/18:2(9Z,12Z)/22:5(4Z,7Z,10Z,13Z,16Z)) (SMP0079493, PW080509)

Organism: Bos taurus
Category: Metabolite Pathway / Metabolic
Propagated by homology from SMP0029295

Description:
Cardiolipin (CL) is an important component of the inner mitochondrial membrane where it constitutes about 20% of the total lipid composition. It is essential for the optimal function of numerous enzymes that are involved in mitochondrial energy metabolism. (Wikipedia) Cardiolipin biosynthesis occurs mainly in the mitochondria, but there also exists an alternative synthesis route for CDP-diacylglycerol that takes place in the endoplasmic reticulum. This second route may supplement this pathway. All membrane-localized enzymes are coloured dark green in the image. First, dihydroxyacetone phosphate (or glycerone phosphate) from glycolysis is used by the cytosolic enzyme glycerol-3-phosphate dehydrogenase [NAD(+)] to synthesize sn-glycerol 3-phosphate. Second, the mitochondrial outer membrane enzyme glycerol-3-phosphate acyltransferase esterifies an acyl-group to the sn-1 position of sn-glycerol 3-phosphate to form 1-acyl-sn-glycerol 3-phosphate (lysophosphatidic acid or LPA). Third, the enzyme 1-acyl-sn-glycerol-3-phosphate acyltransferase converts LPA into phosphatidic acid (PA or 1,2-diacyl-sn-glycerol 3-phosphate) by esterifying an acyl-group to the sn-2 position of the glycerol backbone. PA is then transferred to the inner mitochondrial membrane to continue cardiolipin synthesis. Fourth, magnesium-dependent phosphatidate cytidylyltransferase catalyzes the conversion of PA into CDP-diacylglycerol. Fifth, CDP-diacylglycerol--glycerol-3-phosphate 3-phosphatidyltransferase synthesizes phosphatidylglycerophosphate (PGP). Sixth, phosphatidylglycerophosphatase and protein-tyrosine phosphatase dephosphorylates PGP to form phosphatidylglycerol (PG). Last, cardiolipin synthase catalyzes the synthesis of cardiolipin by transferring a phosphatidyl group from a second CDP-diacylglycerol to PG. It requires a divalent metal cation cofactor.

Reactions and transport:
1. NADH + Dihydroxyacetone phosphate + Hydrogen Ion => NAD + Glycerol 3-phosphate; enzyme: Glycerol-3-phosphate dehydrogenase [NAD(+)], cytoplasmic (GPD1)
2. Linoleoyl-CoA + Glycerol 3-phosphate => Coenzyme A + LPA(18:2(9Z,12Z)/0:0); enzyme: Dihydroxyacetone phosphate acyltransferase (GNPAT)
3. LPA(18:2(9Z,12Z)/0:0) + Palmitoleyl-CoA => Coenzyme A + PA(18:2(9Z,12Z)/16:1(9Z)); enzyme: 1-acyl-sn-glycerol-3-phosphate acyltransferase delta (AGPAT4)
4. Transport: PA(18:2(9Z,12Z)/16:1(9Z)) [Mitochondrial Outer Membrane] => PA(18:2(9Z,12Z)/16:1(9Z)) [Mitochondrial Inner Membrane]
5. Cytidine triphosphate + PA(18:2(9Z,12Z)/16:1(9Z)) => CDP-DG(18:2(9Z,12Z)/16:1(9Z)) + Pyrophosphate; enzyme: Phosphatidate cytidylyltransferase 2 (CDS2); EC 2.7.7.41
6. CDP-DG(18:2(9Z,12Z)/16:1(9Z)) + Glycerol 3-phosphate => Cytidine monophosphate + PGP(18:2(9Z,12Z)/16:1(9Z)); enzyme: CDP-diacylglycerol--glycerol-3-phosphate 3-phosphatidyltransferase, mitochondrial (PGS1); EC 2.7.8.5
7. Water + PGP(18:2(9Z,12Z)/16:1(9Z)) => PG(18:2(9Z,12Z)/16:1(9Z)) + Phosphate; enzyme: Protein tyrosine phosphatase, mitochondrial 1 (PTPMT1)
8. PG(18:2(9Z,12Z)/16:1(9Z)) + CDP-DG(18:2(9Z,12Z)/22:5(4Z,7Z,10Z,13Z,16Z)) => Cytidine monophosphate + CL(18:2(9Z,12Z)/16:1(9Z)/18:2(9Z,12Z)/22:5(4Z,7Z,10Z,13Z,16Z)); enzyme: CRLS1 protein (CRLS1)

Linked pathways:
Glycolysis via Dihydroxyacetone phosphate

Proteins:
Glycerol-3-phosphate dehydrogenase [NAD(+)], cytoplasmic (GPD1, Q5EA88); Phosphatidate cytidylyltransferase 2 (CDS2, A0JNC1); Dihydroxyacetone phosphate acyltransferase (GNPAT, A4IF87); CDP-diacylglycerol--glycerol-3-phosphate 3-phosphatidyltransferase, mitochondrial (PGS1, Q2KJ28); CRLS1 protein (CRLS1, A5PJS7); Protein tyrosine phosphatase, mitochondrial 1 (PTPMT1, Q2NKZ7); 1-acyl-sn-glycerol-3-phosphate acyltransferase delta (AGPAT4, Q5E9R2)

Metabolites:
CDP-DG(18:2(9Z,12Z)/16:1(9Z)); CDP-DG(18:2(9Z,12Z)/22:5(4Z,7Z,10Z,13Z,16Z)); CL(18:2(9Z,12Z)/16:1(9Z)/18:2(9Z,12Z)/22:5(4Z,7Z,10Z,13Z,16Z)); Coenzyme A; Cytidine monophosphate; Cytidine triphosphate; Dihydroxyacetone phosphate; Glycerol 3-phosphate; Hydrogen Ion; LPA(18:2(9Z,12Z)/0:0); Linoleoyl-CoA; NAD; NADH; PA(18:2(9Z,12Z)/16:1(9Z)); PG(18:2(9Z,12Z)/16:1(9Z)); PGP(18:2(9Z,12Z)/16:1(9Z)); Palmitoleyl-CoA; Phosphate; Pyrophosphate; Water

References:
PMID 22409430, PMID 16305752, PMID 19393038